Phenazine biosynthesis - Acidovorax sp. RAC01
KEGG pathway acra00405
Organism: Acidovorax sp. RAC01 (Prokaryotes > Bacteria > Betaproteobacteria > Acidovorax)
The steps and any description are KEGG's general ones. This genome's genes are matched to them by orthology.
Class: Metabolism > Biosynthesis of other secondary metabolites

Reactions
* 5-Methylphenazine-1-carboxylate => Pyocyanine. 5-Methylphenazine-1-carboxylate + NADH + Oxygen <=> Pyocyanine + NAD+ + CO2 + H2O (R11346, EC 1.14.13.218). Catalysed by 5-methylphenazine-1-carboxylate 1-monooxygenase: BSY15_1202.
* Chorismate => Anthranilate. Chorismate + L-Glutamine <=> Anthranilate + Pyruvate + L-Glutamate (R00986, EC 4.1.3.27). Catalysed by anthranilate synthase component I: trpE (BSY15_1074); anthranilate synthase component II: BSY15_1072.
* Phenazine-1-carboxylate => 1-Hydroxyphenazine. Phenazine-1-carboxylate + NADH + Oxygen + H+ <=> 1-Hydroxyphenazine + NAD+ + CO2 + H2O (R11578, EC 1.14.13.218). Catalysed by 5-methylphenazine-1-carboxylate 1-monooxygenase: BSY15_1202.
